A KEGG organism pathway
Organism: Neisseria meningitidis FAM18 (serogroup C) (Prokaryotes > Bacteria > Betaproteobacteria > Neisseria)
The steps and any description are KEGG's general ones. This genome's genes are matched to them by orthology.

## Reactions
* 2-Hydroxymuconate <=> gamma-Oxalocrotonate (R03966, EC 5.3.2.6). Catalysed by 4-oxalocrotonate tautomerase: NMC1411.
* 2-Hydroxy-5-methyl-cis,cis-muconate <=> 2-Oxo-5-methyl-cis-muconate (R05389, EC 5.3.2.6). Catalysed by 4-oxalocrotonate tautomerase: NMC1411.
* Phenol => 4-Hydroxybenzoate. 4-Hydroxybenzoate <=> Phenol + CO2 (R01238, EC 4.1.1.61). Catalysed by flavin prenyltransferase: NMC1916.
* 4-Hydroxyphenylacetate => 3,4-Dihydroxyphenylacetate. 4-Hydroxyphenylacetate + Oxygen + NADH + H+ <=> 3,4-Dihydroxyphenylacetate + NAD+ + H2O (R02698, EC 1.14.14.9). Catalysed by flavin reductase (NADH): NMC0375.
* 1-Hydroxymethylnaphthalene => 1-Naphthaldehyde. 1-Hydroxymethylnaphthalene + NAD+ <=> 1-Naphthaldehyde + NADH + H+ (R06917, EC 1.1.1.1). Catalysed by S-(hydroxymethyl)glutathione dehydrogenase / alcohol dehydrogenase: adhC (NMC1241); alcohol dehydrogenase, propanol-preferring: adhA (NMC0486).
* (2-Naphthyl)methanol => 2-Naphthaldehyde. (2-Naphthyl)methanol + NAD+ <=> 2-Naphthaldehyde + NADH + H+ (R06927, EC 1.1.1.1). Catalysed by S-(hydroxymethyl)glutathione dehydrogenase / alcohol dehydrogenase: adhC; alcohol dehydrogenase, propanol-preferring: adhA.

This pathway is Degradation of aromatic compounds - Neisseria meningitidis FAM18 (serogroup C).
KEGG pathway nmc01220
Class: Pathway map

Microorganisms are known to be capable of degrading diverse chemical substances including man-made chemicals in the environment that are mostly aromatic compounds. This diagram illustrates combination patterns of reaction modules for biodegradation of aromatic compounds, consisting of three main types of ring dihydroxylation modules, followed by meta- or ortho-cleavage modules, together with an optional preprocessing module for converting methyl group to carboxyl group on the aromatic ring.
